AGORA2 Streptococcus agalactiae GB00013: CoA synthesis
Organism: Streptococcus agalactiae GB00013
10 reactions and 11 genes.

reaction | equation | compartment | EC | gene rule | PMID
2 dehydropantoate formaldehyde lyase 3 methyl 2 oxobutanoate forming | 2-Dehydropantoate ⇌ 3-methyl-2-oxobutanoate + formaldehyde | cytosol | - | SAG0303_RS114915 | -
acyl-carrier protein synthase | apoprotein + CoA → acyl carrier protein + H+ + adenosine 3,5-bismonophosphate(4-) | cytosol | 2.7.8.7 | SAG0303_RS111835 or (WP_000448264.1 or SAG0303_RS111910) | -
2-dehydropantoate 2-reductase | 2-Dehydropantoate + H+ + NADPH → NADP+ + (R)-Pantoate | cytosol | 1.1.1.169 | 1154894.3.1504.peg | -
Pantothenate Kinase | ATP + (R)-Pantothenate → D-4-Phosphopantothenate + ADP + H+ | cytosol | 2.7.1.33 | 1154894.3.621_7.peg | -
Phosphopantothenate-Cysteine Ligase | D-4-Phosphopantothenate + ATP + L-cysteine → N-((R)-4-Phosphopantothenoyl)-L-cysteine + AMP + H+ + Diphosphate | cytosol | 6.3.2.-, 6.3.2.5 | SAG0303_RS117115 | -
Phosphopantothenoylcysteine Decarboxylase | N-((R)-4-Phosphopantothenoyl)-L-cysteine + H+ → CO2 + Pantetheine 4-phosphate | cytosol | 4.1.1.36 | 1154894.3.748.peg | -
Phosphopantetheine Adenylyltransferase (Ec 2.7.7.3) | ATP + H+ + Pantetheine 4-phosphate → Dephospho-CoA + Diphosphate | cytosol | - | 1154894.3.235_15.peg | -
Dephospho Coenzyme A Kinase | ATP + Dephospho-CoA → ADP + CoA + H+ | cytosol | 2.7.1.24 | 1154894.3.1637_12.peg | -
ATP:Pantothenate 4-Phosphotransferase | ATP + pantetheine ⇌ ADP + H+ + Pantetheine 4-phosphate | cytosol | 2.7.1.33 | 1154894.3.621_7.peg | -
(R)-4-Phosphopantothenate:L-Cysteine Ligase Ec:6.3.2.5 | D-4-Phosphopantothenate + CTP + L-cysteine → N-((R)-4-Phosphopantothenoyl)-L-cysteine + CMP + H+ + Diphosphate | cytosol | 6.3.2.5 | 1154894.3.747.peg | -